A KEGG organism pathway
Organism: Staphylococcus aureus CA-347 (MRSA) (Prokaryotes > Bacteria > Bacilli > Staphylococcus)
Derived from the reference map by orthology, which does not show that the pathway is active here.

Reaction sequence 1:
1. L-Serine => O-Acetyl-L-serine. L-Serine + Acetyl-CoA <=> O-Acetyl-L-serine + CoA (R00586, EC 2.3.1.30). Catalysed by serine O-acetyltransferase: cysE (CA347_544).
2. O-Acetyl-L-serine + Hydrogen sulfide => L-Cysteine. O-Acetyl-L-serine + Hydrogen sulfide <=> L-Cysteine + Acetate (R00897, EC 2.5.1.47). Catalysed by cysteine synthase: cysK (CA347_514).

Further reactions:
  Sulfite <=> Hydrogen sulfide. Hydrogen sulfide + 3 NADP+ + 3 H2O <=> Sulfite + 3 NADPH + 3 H+ (R00858, EC 1.8.1.2). Catalysed by sulfite reductase (NADPH) flavoprotein alpha-component: CA347_2696.
  Thiosulfate => Tetrathionate. 2 Thiosulfate + Decylubiquinone <=> Tetrathionate + Decylubiquinol (R07177, EC 1.8.5.2). Catalysed by thiosulfate dehydrogenase (quinone) large subunit: CA347_723.
  3'-Phosphoadenylyl sulfate => Adenylyl sulfate. 3'-Phosphoadenylyl sulfate + H2O <=> Adenylyl sulfate + Orthophosphate (R00508, EC 3.1.3.7). Catalysed by bifunctional oligoribonuclease and PAP phosphatase NrnA: nrnA (CA347_1695).
  O-Succinyl-L-homoserine + Hydrogen sulfide => Succinate + L-Homocysteine. O-Succinyl-L-homoserine + Hydrogen sulfide <=> L-Homocysteine + Succinate (R01288, EC 2.5.1.48). Catalysed by cystathionine gamma-synthase: metB (CA347_373).
  L-Homocysteine => Hydrogen sulfide. L-Homocysteine + H2O <=> Hydrogen sulfide + Ammonia + 2-Oxobutanoate (R01283, EC 4.4.1.2). Catalysed by cystathionine gamma-lyase / homocysteine desulfhydrase: mccB (CA347_454).
  Thiosulfate => Sulfite. Thiosulfate + Cyanide ion <=> Sulfite + Thiocyanate (R01931, EC 2.8.1.1). Catalysed by thiosulfate sulfurtransferase: CA347_43.
  L-Homoserine => O-Succinyl-L-homoserine. Succinyl-CoA + L-Homoserine <=> CoA + O-Succinyl-L-homoserine (R01777, EC 2.3.1.46). Catalysed by homoserine O-acetyltransferase/O-succinyltransferase: CA347_12.
  Alkanesulfonate => Sulfite. Alkanesulfonate + Reduced FMN + Oxygen <=> Aldehyde + FMN + Sulfite + H2O (R07210, EC 1.14.14.5). Catalysed by FMN reductase: CA347_353.
  Methanesulfonic acid => Sulfite. Methanesulfonic acid + Reduced FMN + Oxygen <=> FMN + Sulfite + H2O + Formaldehyde (R10206, EC 1.14.14.34, 1.14.14.5). Catalysed by FMN reductase: CA347_353.

Name of this pathway: Sulfur metabolism - Staphylococcus aureus CA-347 (MRSA)
KEGG pathway sauc00920
Class: Metabolism > Energy metabolism

Modules complete in this genome:
  Cysteine biosynthesis, serine => cysteine (M00021)
